Methane metabolism in Leptothrix cholodnii SP-6
Subsystem of KBase model GCF_000019785.1, a genome-scale metabolic model of Leptothrix cholodnii SP-6. It holds 6 reactions and 8 genes.
The model file names no subsystems; reactions are grouped by the subsystem or pathway that their identifiers have in BiGG, VMH, KEGG or MetaCyc, so a group may be only a fragment of its pathway.

1. 5,10-Methylenetetrahydromethanopterin:coenzyme-F420 oxidoreductase (rxn03079_c0), EC 1.12.98.2, 1.5.98.1, 1.5.99.9
   H+ + Coenzyme F420 + 5,10-Methylenetetrahydromethanopterin <=> Reduced coenzyme F420 + 5,10-Methenyltetrahydromethanopterin  (cytosol)
   Genes: LCHO_RS15725

2. 5,10-Methenyltetrahydromethanopterin 10-hydrolase (decyclizing) (rxn02480_c0), EC 3.5.4.27
   H2O + 5,10-Methenyltetrahydromethanopterin <=> H+ + 5-Formyl-H4MPT  (cytosol)
   Genes: LCHO_RS15715

3. Formylmethanofuran:5,6,7,8-tetrahydromethanopterin 5-formyltransferase (rxn02431_c0), EC 2.3.1.101
   Methanofuran + 5-Formyl-H4MPT => H+ + Formylmethanofuran + H4MPT  (cytosol)
   Genes: LCHO_RS15635

4. ATP:D-fructose-6-phosphate 1-phosphotransferase (rxn00545_c0), EC 2.7.1.11
   ATP + D-fructose-6-phosphate <=> ADP + H+ + D-fructose-1,6-bisphosphate  (cytosol)
   Genes: LCHO_RS19800

5. D-Fructose-1,6-bisphosphate 1-phosphohydrolase (rxn00549_c0), EC 3.1.3.11
   H2O + D-fructose-1,6-bisphosphate => Phosphate + D-fructose-6-phosphate  (cytosol)
   Genes: LCHO_RS18690 and LCHO_RS08825

6. D-fructose-1,6-bisphosphate D-glyceraldehyde-3-phosphate-lyase (glycerone-phosphate-forming) (rxn00786_c0), EC 4.1.2.13
   D-fructose-1,6-bisphosphate <=> Glycerone-phosphate + Glyceraldehyde3-phosphate  (cytosol)
   Genes: LCHO_RS18670 and LCHO_RS01820